Model Exported from COBRA Toolbox (Bhagyasri20/Bhagya-sri_projects): Purine synthesis
Organism: Homo sapiens
11 reactions and 9 genes.

1. Glutamine Phosphoribosyldiphosphate Amidotransferase, EC 2.4.2.14
   Water + L-Glutamine + 5-Phospho-Alpha-D-Ribose 1-Diphosphate => L-Glutamate + Diphosphate + 5-Phospho-Beta-D-Ribosylamine  (cytoplasm)
   Genes: PPAT
   Evidence: PMID 8106516, 8380692, 9108165

2. Phosphoribosylglycinamide Synthase, EC 6.3.4.13
   Adenosine Triphosphate + Glycine + 5-Phospho-Beta-D-Ribosylamine => Proton + Adenosine Diphosphate + Orthophosphate + N1-(5-Phospho-D-Ribosyl)Glycinamide  (cytoplasm)
   Genes: GART or GART

3. Phosphoribosylglycinamide Formyltransferase, EC 2.1.2.2
   10-Formyltetrahydrofolate + N1-(5-Phospho-D-Ribosyl)Glycinamide <=> Proton + 5,6,7,8-Tetrahydrofolate + N2-Formyl-N1-(5-Phospho-D-Ribosyl)Glycinamide  (cytoplasm)
   Genes: GART or GART
   Evidence: PMID 12450384, 2183217, 9328467, 9473452

4. Phosphoribosylformylglycinamidine Synthase, EC 6.3.5.3
   Water + Adenosine Triphosphate + L-Glutamine + N2-Formyl-N1-(5-Phospho-D-Ribosyl)Glycinamide => Proton + Adenosine Diphosphate + Orthophosphate + L-Glutamate + 2-(Formamido)-N1-(5-Phospho-D-Ribosyl)Acetamidine  (cytoplasm)
   Genes: PFAS

5. 2- (Formamido)-N1- (5-Phosphoribosyl)Acetamidine Cyclo-Ligase (ADP-Forming), EC 6.3.3.1
   Adenosine Triphosphate + 2-(Formamido)-N1-(5-Phospho-D-Ribosyl)Acetamidine => 2 Proton + Adenosine Diphosphate + Orthophosphate + 5-Amino-1-(5-Phospho-D-Ribosyl)Imidazole  (cytoplasm)
   Genes: GART
   Evidence: PMID 4084560

6. Phosphoribosylaminoimidazole Carboxylase, EC 4.1.1.21
   Carbon Dioxide + 5-Amino-1-(5-Phospho-D-Ribosyl)Imidazole <=> Proton + 5-Amino-1-(5-Phospho-D-Ribosyl)Imidazole-4-Carboxylate  (cytoplasm)
   Genes: PAICS

7. Phosphoribosylaminoimidazolesuccinocarboxamide Synthase, EC 1.3.99.3
   Adenosine Triphosphate + L-Aspartate + 5-Amino-1-(5-Phospho-D-Ribosyl)Imidazole-4-Carboxylate => Proton + Adenosine Diphosphate + Orthophosphate + (S)-2-[5-Amino-1-(5-Phospho-D-Ribosyl)Imidazole-4-Carboxamido]Succinate  (cytoplasm)
   Genes: PAICS

8. Adenylosuccinate Lyase, EC 4.3.2.2
   (S)-2-[5-Amino-1-(5-Phospho-D-Ribosyl)Imidazole-4-Carboxamido]Succinate => Fumarate + 5-Amino-1-(5-Phospho-D-Ribosyl)Imidazole-4-Carboxamide  (cytoplasm)
   Genes: ADSL or ADSL
   Evidence: PMID 1302001, 2004782

9. Phosphoribosylaminoimidazolecarboxamide Formyltransferase, EC 2.1.2.3
   10-Formyltetrahydrofolate + 5-Amino-1-(5-Phospho-D-Ribosyl)Imidazole-4-Carboxamide <=> 5,6,7,8-Tetrahydrofolate + 5-Formamido-1-(5-Phospho-D-Ribosyl)Imidazole-4-Carboxamide  (cytoplasm)
   Genes: ATIC
   Evidence: PMID 11948179, 14966129, 9378707

10. IMP Cyclohydrolase, EC 3.5.4.10
   Water + Inosine-5'-Monophosphate <=> 5-Formamido-1-(5-Phospho-D-Ribosyl)Imidazole-4-Carboxamide  (cytoplasm)
   Genes: ATIC
   Evidence: PMID 11948179, 14966129, 9378707

11. Uridine Kinase, EC 2.7.1.48
   Guanosine-5'-Triphosphate + Uridine => Proton + Guanosine-5'-Diphosphate + Uridine-5'-Monophosphate  (cytoplasm)
   Genes: UCK1 or UCK2 or UCKL1